A KEGG organism pathway
Organism: Enterococcus faecalis Symbioflor 1 (Prokaryotes > Bacteria > Bacilli > Enterococcus)
The steps and any description are KEGG's general ones. This genome's genes are matched to them by orthology.

## Reactions
- L-Aspartate => 4-Phospho-L-aspartate. ATP + L-Aspartate <=> ADP + 4-Phospho-L-aspartate (R00480, EC 2.7.2.4). Catalysed by aspartate kinase: EFS1_0253.
- Pyruvate + L-Aspartate 4-semialdehyde => (2S,4S)-4-Hydroxy-2,3,4,5-tetrahydrodipicolinate. L-Aspartate 4-semialdehyde + Pyruvate <=> (2S,4S)-4-Hydroxy-2,3,4,5-tetrahydrodipicolinate + H2O (R10147, EC 4.3.3.7). Catalysed by 4-hydroxy-tetrahydrodipicolinate synthase: dapA (EFS1_1009).
- (2S,4S)-4-Hydroxy-2,3,4,5-tetrahydrodipicolinate => 2,3,4,5-Tetrahydrodipicolinate. 2,3,4,5-Tetrahydrodipicolinate + NAD+ + H2O <=> (2S,4S)-4-Hydroxy-2,3,4,5-tetrahydrodipicolinate + NADH + H+ (R04198, EC 1.17.1.8). Catalysed by 4-hydroxy-tetrahydrodipicolinate reductase: dapB (EFS1_1313).
- (2S,4S)-4-Hydroxy-2,3,4,5-tetrahydrodipicolinate => 2,3,4,5-Tetrahydrodipicolinate. 2,3,4,5-Tetrahydrodipicolinate + NADP+ + H2O <=> (2S,4S)-4-Hydroxy-2,3,4,5-tetrahydrodipicolinate + NADPH + H+ (R04199, EC 1.17.1.8). Catalysed by 4-hydroxy-tetrahydrodipicolinate reductase: dapB.

## Other genes on the map
- asd (EFS1_1008): aspartate-semialdehyde dehydrogenase [K00133; EC 1.2.1.11]

This pathway is Monobactam biosynthesis - Enterococcus faecalis Symbioflor 1.
KEGG pathway efs00261
Class: Metabolism > Biosynthesis of other secondary metabolites

Monobactams are beta-lactam antibiotics containing a monocyclic beta-lactam nucleus, which is structurally different from penicillin and cephalosporin core structures with another fused ring. This diagram shows biosynthesis of nocardicin A, a naturally occurring monobactam, via the pentapeptide formed by condensation of L-4-hydroxyphenylglycine (L-pHPG), L-arginine and L-serine. Other naturally occurring monobactams are also shown but the biosynthetic pathway is not yet fully characterized. Sulfazecin and other 3-aminomonobactamic acid derivatives are derived from serine or threonine, and tabtoxinine-beta-lactam is a phytotoxin. Aztreonam, a synthetic monobactam originally isolated as SQ 26,180 from Chromobacterium violaceum, is the first clinically used monobactam.
